One subsystem of Rectum.out.p_ctg.gfa.seq.fa.len.circular.fa.143 (ParkinsonLab/ChickenGIT_modeling), a genome-scale metabolic model of an organism or community that the file does not name: 5 reactions and 1 gene.

reaction | equation | compartment | EC | gene rule | PMID
alpha-D-Glucose 1-phosphate 1,6-phosphomutase | Glucose-1-phosphate ⇌ D-glucose-6-phosphate | cytosol | 5.4.2.2, 2.7.5.1 | Rectum_out_p_ctg_gfa_seq_fa_len_circular_1515842_1517401 | -
D-Ribose 1,5-phosphomutase | Ribose 1-phosphate ⇌ ribose-5-phosphate | cytosol | 5.4.2.2, 2.7.5.1 | Rectum_out_p_ctg_gfa_seq_fa_len_circular_1515842_1517401 | -
alpha-D-Hexose 1-phosphate 1,6-phosphomutase | alpha-D-Hexose 1-phosphate ⇌ alpha-D-Hexose 6-phosphate | cytosol | 5.4.2.2, 2.7.5.1 | Rectum_out_p_ctg_gfa_seq_fa_len_circular_1515842_1517401 | -
alpha-D-glucose 1,6-phosphomutase | Glucose-1-phosphate ⇌ beta-D-Glucose 6-phosphate | cytosol | 5.4.2.2, 2.7.5.1 | Rectum_out_p_ctg_gfa_seq_fa_len_circular_1515842_1517401 | -
D-Ribose 1,5-phosphomutase | Ribose 1-phosphate ⇌ alpha-D-Ribose 5-phosphate | cytosol | 5.4.2.2, 2.7.5.1 | Rectum_out_p_ctg_gfa_seq_fa_len_circular_1515842_1517401 | -

Subsystem: CDP-6-deoxy-D-gulose biosynthesis